Ec_iAF1260 (cdanielmachado/framed), a genome-scale metabolic model of an organism or community that the file does not name: subsystems with one or two reactions

Glutamate metabolism
- ATP + L Glutamate + Ammonium → ADP + L Glutamine + H + Phosphate in the cytosol. glutamine synthetase (EC 6.3.1.2), encoded by glnA or puuA.
- 2 Oxoglutarate + L Glutamine + H + Nicotinamide adenine dinucleotide phosphate reduced → 2 L Glutamate + NADP+ in the cytosol. glutamate synthase NADPH (EC 1.4.1.13), encoded by gltB and gltD.

tRNA charging
- ATP + tRNA Tyr R + L Tyrosine → AMP + Diphosphate + L Tyrosyl tRNA Tyr in the cytosol. tyrosyl tRNA synthetase (EC 6.1.1.1), encoded by tyrS.
- ATP + tRNA Val R + L Valine → AMP + Diphosphate + L Valyl tRNA Val in the cytosol. Valyl tRNA synthetase (EC 6.1.1.9), encoded by valS.